Purine metabolism in an organism or community that the file does not name
Subsystem of SRR9220490.asm1 (Gibbons-Lab/2021_microbiome_course_data), a genome-scale metabolic model of an organism or community that the file does not name. It holds 11 reactions and 10 genes.
The model file names no subsystems; reactions are grouped by the subsystem or pathway that their identifiers have in BiGG, VMH, KEGG or MetaCyc, so a group may be only a fragment of its pathway.

1. DGTP:pyruvate 2-O-phosphotransferase, cytosol (AGPOP), EC 2.7.1.40
   DGDP + H+ + Phosphoenolpyruvate -> DGTP + Pyruvate  (cytosol)
   Genes: k141_106_40 or k141_179_43

2. Allantoin transport in via proton symport (ALLTNt2r)
   Allantoin [extracellular space] + H+ [extracellular space] -> Allantoin [cytosol] + H+ [cytosol]
   Genes: k141_122_12

3. ANTDR
   ATP + Reduced FMN -> DATP + FMN C17H19N4O9P + H2O  (cytosol)
   Genes: k141_0_102

4. Deoxyguanosine kinase (DGNSK), EC 2.7.1.113, 2.7.1.145, 2.7.1.74
   ATP + Deoxyguanosine -> ADP + DGMP + H+  (cytosol)
   Genes: k141_132_26

5. GDPDPKE
   ATP + GTP + 6 H+ -> AMP + PppGpp  (cytosol)
   Genes: k141_132_24

6. GDTPR
   H2O + PppGpp -> 8 H+ + Phosphate + Guanosine 3',5'-bis(diphosphate)  (cytosol)
   Genes: k141_97_221

7. PPGPPDPE
   H2O + PppGpp -> GTP + 7 H+ + Diphosphate  (cytosol)
   Genes: k141_132_24

8. Ribosylpyrimidine nucleosidase (GNNUC), EC 3.2.2.1, 3.2.2.8
   Guanosine + H2O -> Guanine + D-Ribose  (cytosol)
   Genes: k141_126_114 or k141_166_86

9. Nucleoside diphosphate kinase  ATPIDP (NDPK9), EC 2.7.4.6
   ATP + IDP <-> ADP + ITP  (cytosol)
   Genes: k141_97_241

10. RNTR2_2
   Reduced FMN + GTP -> DGTP + FMN C17H19N4O9P + H2O  (cytosol)
   Genes: k141_0_102

11. DATP:pyruvate O2-phosphotransferase Purine metabolism EC:2.7.1.40 (r0280)
   DADP + H+ + Phosphoenolpyruvate -> DATP + Pyruvate  (cytosol)
   Genes: k141_106_40